trehalose biosynthesis IV in an organism or community that the file does not name
Subsystem of filtered-Reactions.tbl (DriesClose/Validation-PaRMMoSaHN), a genome-scale metabolic model of an organism or community that the file does not name. It holds 3 reactions and 2 genes.

- Maltose <=> TRHL in the cytosol. Maltose alpha-D-glucosylmutase (EC 5.4.99.16), encoded by EGBHEG_02755 or EGBHEG_26480. KEGG R01557, R06218; MetaNetX MNXR101757.
- alpha-Maltose <=> TRHL in the cytosol. Maltose alpha-D-glucosylmutase (EC 5.4.99.16), encoded by EGBHEG_02755 or EGBHEG_26480.
- beta-Maltose <=> TRHL in the cytosol. Maltose alpha-D-glucosylmutase (EC 5.4.99.16), encoded by EGBHEG_02755 or EGBHEG_26480.